One subsystem of 1965571.0 (lanl/friendlyNets), a genome-scale metabolic model of Erysipelatoclostridium sp. An173: 6 reactions and 5 genes.
The model file names no subsystems; reactions are grouped by the subsystem or pathway that their identifiers have in BiGG, VMH, KEGG or MetaCyc, so a group may be only a fragment of its pathway.

1. UDP-N-acetylmuramoyl-L-alanyl-D-glutamyl-L-lysine:alanyl-D-alanine, EC 6.3.2.10
   Ala-Ala + UDP-N-acetylmuramoyl-L-alanyl-gamma-D-glutamyl-L-lysine + ATP → ADP + Phosphate + H+ + UDPMurAc(oyl-L-Ala-D-gamma-Glu-L-Lys-D-Ala-D-Ala)  (cytosol)
   Genes: WP_087374404.1

2. UDPMurAc(oyl-L-Ala-D-gamma-Glu-L-Lys-D-Ala-D-Ala):undecaprenyl-phosphate phospho-N-acetylmuramoyl-pentapeptide-transferase, EC 2.7.8.13
   Undecaprenylphosphate + UDPMurAc(oyl-L-Ala-D-gamma-Glu-L-Lys-D-Ala-D-Ala) ⇌ MurAc(oyl-L-Ala-D-gamma-Glu-L-Lys-D-Ala-D-Ala)-diphospho- undecaprenol + UMP  (cytosol)
   Genes: WP_087370838.1

3. UDP-N-acetylmuramoyl-L-alanyl-gamma-D-glutamyl-meso-2,6-diaminopimeloyl-D-alanyl-D-alanine:undecaprenyl-phosphate phospho-N-acetylmuramoyl-pentapeptide-transferase, EC 2.7.8.13
   UDP-N-acetylmuramoyl-L-alanyl-D-glutamyl-6-carboxy-L-lysyl-D-alanyl- D-alanine + Undecaprenylphosphate ⇌ UMP + Undecaprenyl-diphospho-N-acetylmuramoyl-L-alanyl-D-glutamyl-meso-2-6-diaminopimeloyl-D-alanyl-D-alanine  (cytosol)
   Genes: WP_087370838.1

4. UDP-N-acetyl-D-glucosamine:undecaprenyl-diphospho-N-acetylmuramoyl-L-alanyl-gamma-D-glutamyl-meso-2,6-diaminopimeloyl-D-alanyl-D-alanine 4-beta-N-acetylglucosaminlytransferase, EC 2.4.1.227
   UDP-N-acetylglucosamine + Undecaprenyl-diphospho-N-acetylmuramoyl-L-alanyl-D-glutamyl-meso-2-6-diaminopimeloyl-D-alanyl-D-alanine ⇌ Undecaprenyl-diphospho-N-acetylmuramoyl--N-acetylglucosamine-L-ala-D-glu-meso-2-6-diaminopimeloyl-D-ala-D-ala + UDP  (cytosol)
   Genes: WP_087370856.1

5. UDP-N-acetyl-D-glucosamine:N-acetyl-alpha-D-muramyl(oyl-L-Ala-gamma-D-Glu-L-Lys-D-Ala-D-Ala)-diphosphoundecaprenol 4-beta-N-acetylglucosaminlytransferase, EC 2.4.1.227
   UDP-N-acetylglucosamine + MurAc(oyl-L-Ala-D-gamma-Glu-L-Lys-D-Ala-D-Ala)-diphospho- undecaprenol ⇌ Undecaprenyl-diphospho-N-acetylmuramoyl-(N-acetylglucosamine)-L-alanyl-gamma-D-glutamyl-L-lysyl-D-alanyl-D-alanine + UDP  (cytosol)
   Genes: WP_087370856.1

6. Undecaprenyl-diphosphate phosphohydrolase, EC 3.6.1.27
   H2O + Bactoprenyl diphosphate → Phosphate + 2 H+ + Undecaprenylphosphate  (cytosol)
   Genes: WP_087371255.1 or WP_087374013.1

Subsystem: Peptidoglycan biosynthesis